Metabolic pathways - Calothrix sp. PCC 7507 (part 6 of 7)
KEGG pathway calo01100
Organism: Calothrix sp. PCC 7507 (Prokaryotes > Bacteria > Cyanobacteriota > Calothrix)
Projected from a reference pathway through KEGG orthologs, so not all of it need apply to this organism.

Further reactions
Sulfate <=> Adenylyl sulfate. ADP + Sulfate <=> Orthophosphate + Adenylyl sulfate (R00530, EC 2.7.7.5). Catalysed by sulfate adenylyltransferase (ADP) / ATP adenylyltransferase: Cal7507_4215.
Adenylyl sulfate <=> P1,P4-Bis(5'-adenosyl)tetraphosphate. Adenylyl sulfate + ATP <=> Sulfate + P1,P4-Bis(5'-adenosyl)tetraphosphate (R01618, EC 2.7.7.53). Catalysed by sulfate adenylyltransferase (ADP) / ATP adenylyltransferase: Cal7507_4215.
Adenosine <=> Adenine. Adenosine + Orthophosphate <=> Adenine + alpha-D-Ribose 1-phosphate (R01561, EC 2.4.2.1). Catalysed by purine-nucleoside/S-methyl-5'-thioadenosine phosphorylase / adenosine deaminase: Cal7507_1610.
AMP <=> Adenine. AMP + Diphosphate <=> Adenine + 5-Phospho-alpha-D-ribose 1-diphosphate (R00190, EC 2.4.2.7). Catalysed by adenine phosphoribosyltransferase: Cal7507_4805.
P1,P4-Bis(5'-adenosyl)tetraphosphate <=> ADP. ADP + ATP <=> Orthophosphate + P1,P4-Bis(5'-adenosyl)tetraphosphate (R00126, EC 2.7.7.53). Catalysed by sulfate adenylyltransferase (ADP) / ATP adenylyltransferase: Cal7507_4215.
ATP <=> 3',5'-Cyclic AMP. ATP <=> 3',5'-Cyclic AMP + Diphosphate (R00089, EC 4.6.1.1). Catalysed by adenylate cyclase: Cal7507_0388, Cal7507_1580, Cal7507_3295, Cal7507_3590, Cal7507_4032, Cal7507_4642, Cal7507_4992, Cal7507_5150.
ATP <=> dATP. dATP + Thioredoxin disulfide + H2O <=> ATP + Thioredoxin (R02014, EC 1.17.4.2). Catalysed by ribonucleotide reductase, class II: Cal7507_4553.
dATP <=> dADP. dATP + Pyruvate <=> dADP + Phosphoenolpyruvate (R01138, EC 2.7.1.40). Catalysed by pyruvate kinase: Cal7507_5304, Cal7507_5653.
dADP <=> dAMP. ATP + dAMP <=> ADP + dADP (R01547, EC 2.7.4.3). Catalysed by adenylate kinase: Cal7507_0217, Cal7507_3502.
dAMP <=> Deoxyadenosine. dAMP + H2O <=> Deoxyadenosine + Orthophosphate (R02088, EC 3.1.3.5). Catalysed by 5'/3'-nucleotidase: Cal7507_2734, Cal7507_3437.
Deoxyadenosine <=> Deoxyinosine. Deoxyadenosine + H2O <=> Deoxyinosine + Ammonia (R02556, EC 3.5.4.4). Catalysed by adenosine deaminase: Cal7507_3623.
Methanesulfonic acid <=> Sulfite. Methanesulfonic acid + Reduced FMN + Oxygen <=> FMN + Sulfite + H2O + Formaldehyde (R10206, EC 1.14.14.34, 1.14.14.5). Catalysed by FMN reductase: Cal7507_1402; alkanesulfonate monooxygenase: Cal7507_0667, Cal7507_1269, Cal7507_1273, Cal7507_1404, Cal7507_4482.
Cob(I)yrinate a,c diamide <=> Adenosyl cobyrinate a,c diamide. Cob(I)yrinate a,c diamide + ATP <=> Adenosyl cobyrinate a,c diamide + Triphosphate (R05220, EC 2.5.1.17). Catalysed by cob(I)alamin adenosyltransferase: Cal7507_0216; cob(I)alamin adenosyltransferase: Cal7507_3425, Cal7507_5154.
Phytyl diphosphate <=> Geranylgeranyl diphosphate. Geranylgeranyl diphosphate + 3 H+ + 3 NADPH <=> Phytyl diphosphate + 3 NADP+ (R02063, EC 1.3.1.83). Catalysed by geranylgeranyl diphosphate/geranylgeranyl-bacteriochlorophyllide a reductase: Cal7507_0409.
1-(5'-Phosphoribosyl)-5-amino-4-imidazolecarboxamide <=> 5-Amino-4-imidazolecarboxyamide. 1-(5'-Phosphoribosyl)-5-amino-4-imidazolecarboxamide + Diphosphate <=> 5-Amino-4-imidazolecarboxyamide + 5-Phospho-alpha-D-ribose 1-diphosphate (R04378, EC 2.4.2.7). Catalysed by adenine phosphoribosyltransferase: Cal7507_4805.
Dimethylallyl diphosphate <=> tRNA containing 6-isopentenyladenosine. Dimethylallyl diphosphate + tRNA adenine <=> Diphosphate + tRNA containing 6-isopentenyladenosine (R01122, EC 2.5.1.75). Catalysed by tRNA dimethylallyltransferase: Cal7507_2750.
3-Methyl-2-oxobutanoic acid <=> L-Valine. L-Valine + Pyruvate <=> 3-Methyl-2-oxobutanoic acid + L-Alanine (R01215, EC 2.6.1.66). Catalysed by valine--pyruvate aminotransferase: Cal7507_2792.
D-Fructose <=> D-Fructose 6-phosphate. ATP + D-Fructose <=> ADP + D-Fructose 6-phosphate (R00760, EC 2.7.1.4). Catalysed by fructokinase: Cal7507_2483.
D-Fructose 1-phosphate <=> Glycerone phosphate. D-Fructose 1-phosphate <=> Glycerone phosphate + D-Glyceraldehyde (R02568, EC 4.1.2.13). Catalysed by fructose-bisphosphate aldolase, class II: Cal7507_0397; fructose-bisphosphate aldolase, class I: Cal7507_5192.
beta-D-Glucose <=> beta-D-Glucose 6-phosphate. ATP + beta-D-Glucose <=> ADP + beta-D-Glucose 6-phosphate (R01600, EC 2.7.1.2). Catalysed by glucokinase: Cal7507_2012; glucokinase: Cal7507_0693, Cal7507_5327.
beta-D-Glucose <=> beta-D-Glucose 6-phosphate. Polyphosphate + beta-D-Glucose <=> Polyphosphate + beta-D-Glucose 6-phosphate (R02187, EC 2.7.1.63). Catalysed by polyphosphate glucokinase: Cal7507_3945.
CTP <=> CMP. CTP + H2O <=> CMP + Diphosphate (R00515, EC 3.6.1.-). Catalysed by nucleoside triphosphate pyrophosphatase: Cal7507_6147.
CMP <=> Cytidine. CMP + H2O <=> Cytidine + Orthophosphate (R00511, EC 3.1.3.5). Catalysed by 5'/3'-nucleotidase: Cal7507_2734, Cal7507_3437.
Uracil <=> Cytosine. Cytosine + H2O <=> Uracil + Ammonia (R00974, EC 3.5.4.1). Catalysed by cytosine/creatinine deaminase: Cal7507_2245.
CDP <=> CMP. ATP + CMP <=> ADP + CDP (R00512, EC 2.7.4.25). Catalysed by pantoate ligase / CMP/dCMP kinase: Cal7507_0531.
CTP <=> dCTP. dCTP + Thioredoxin disulfide + H2O <=> CTP + Thioredoxin (R02022, EC 1.17.4.2). Catalysed by ribonucleotide reductase, class II: Cal7507_4553.
dCTP <=> dUTP. dCTP + H2O <=> dUTP + Ammonia (R02325, EC 3.5.4.13). Catalysed by dCTP deaminase: Cal7507_0215.
dUTP <=> UTP. dUTP + Thioredoxin disulfide + H2O <=> UTP + Thioredoxin (R02023, EC 1.17.4.2). Catalysed by ribonucleotide reductase, class II: Cal7507_4553.
dUDP <=> dUMP. ATP + dUMP <=> ADP + dUDP (R02098, EC 2.7.4.9). Catalysed by dTMP kinase: Cal7507_1437.
L-Lysine <=> (3S)-3,6-Diaminohexanoate (R00461, EC 5.4.3.2). Catalysed by lysine 2,3-aminomutase: Cal7507_5009.
D-Proline <=> 1-Pyrroline-2-carboxylate. D-Proline + Oxygen <=> 1-Pyrroline-2-carboxylate + Hydrogen peroxide (R02894, EC 1.4.3.3). Catalysed by D-amino-acid oxidase: Cal7507_5135.
Cadaverine <=> 5-Aminopentanal. Cadaverine + H2O + Oxygen <=> 5-Aminopentanal + Ammonia + Hydrogen peroxide (R06740, EC 1.4.3.21). Catalysed by primary-amine oxidase: Cal7507_4635.
L-Serine <=> L-Cysteine. L-Serine + Hydrogen sulfide <=> L-Cysteine + H2O (R00891, EC 4.2.1.22). Catalysed by cystathionine beta-synthase: Cal7507_6039.
L-Serine <=> 5,10-Methylenetetrahydromethanopterin. L-Serine + 5,6,7,8-Tetrahydromethanopterin <=> 5,10-Methylenetetrahydromethanopterin + Glycine + H2O (R09099, EC 2.1.2.1). Catalysed by glycine hydroxymethyltransferase: Cal7507_3782.
N-Acetyl-D-glucosamine <=> N-Acetyl-D-mannosamine (R01207, EC 5.1.3.8). Catalysed by N-acylglucosamine 2-epimerase: Cal7507_4683.
Chitobiose <=> N-Acetyl-D-glucosamine. Chitobiose + H2O <=> 2 N-Acetyl-D-glucosamine (R00022, EC 3.2.1.52). Catalysed by beta-N-acetylhexosaminidase: Cal7507_3631.
Uroporphyrinogen I <=> Coproporphyrinogen I. Uroporphyrinogen I <=> Coproporphyrinogen I + 4 CO2 (R04972, EC 4.1.1.37). Catalysed by uroporphyrinogen decarboxylase: Cal7507_4491.
Protoporphyrin <=> Magnesium protoporphyrin. ATP + Protoporphyrin + Magnesium cation + H2O <=> ADP + Orthophosphate + Magnesium protoporphyrin + 2 H+ (R03877, EC 6.6.1.1). Catalysed by magnesium chelatase subunit H: Cal7507_0860, Cal7507_4723; magnesium chelatase subunit D: Cal7507_5921; magnesium chelatase subunit I: Cal7507_0637.
Magnesium protoporphyrin <=> Magnesium protoporphyrin monomethyl ester. S-Adenosyl-L-methionine + Magnesium protoporphyrin <=> S-Adenosyl-L-homocysteine + Magnesium protoporphyrin monomethyl ester (R04237, EC 2.1.1.11). Catalysed by magnesium-protoporphyrin O-methyltransferase: Cal7507_5494.
Links NADPH + Magnesium protoporphyrin monomethyl ester and NADP+ + Divinylprotochlorophyllide. Magnesium protoporphyrin monomethyl ester + 3 NADPH + 3 H+ + 3 Oxygen <=> Divinylprotochlorophyllide + 3 NADP+ + 5 H2O (R10068, EC 1.14.13.81). Catalysed by magnesium-protoporphyrin IX monomethyl ester (oxidative) cyclase: Cal7507_4415.
Protochlorophyllide <=> Chlorophyllide. Chlorophyllide + NADP+ <=> Protochlorophyllide + NADPH + H+ (R03845, EC 1.3.1.33). Catalysed by protochlorophyllide reductase: Cal7507_0929.
Chlorophyllide <=> Chlorophyll a. Chlorophyllide + Phytyl diphosphate <=> Chlorophyll a + Diphosphate (R06284, EC 2.5.1.62). Catalysed by chlorophyll/bacteriochlorophyll a synthase: Cal7507_5244.
Protochlorophyllide <=> Chlorophyllide. Chlorophyllide + Oxidized ferredoxin + 2 ADP + 2 Orthophosphate <=> Protochlorophyllide + Reduced ferredoxin + 2 ATP + 2 H2O (R06282, EC 1.3.7.7). Catalysed by light-independent protochlorophyllide reductase subunit L: Cal7507_3533; light-independent protochlorophyllide reductase subunit N: Cal7507_3531; light-independent protochlorophyllide reductase subunit B: Cal7507_4592.
Divinylprotochlorophyllide <=> Protochlorophyllide. Protochlorophyllide + 2 Oxidized ferredoxin <=> Divinylprotochlorophyllide + 2 Reduced ferredoxin + 2 H+ (R11519, EC 1.3.7.13). Catalysed by 3,8-divinyl protochlorophyllide a 8-vinyl-reductase (ferredoxin): Cal7507_2596.
Heme <=> Heme O. Heme + H2O + trans,trans-Farnesyl diphosphate <=> Heme O + Diphosphate (R07411, EC 2.5.1.141). Catalysed by heme o synthase: Cal7507_2606.
Heme O <=> Heme A. Heme O + H2O + 2 Acceptor <=> Heme A + 2 Reduced acceptor (R07412, EC 1.17.99.9). Catalysed by heme a synthase: Cal7507_2607.
Heme <=> Biliverdin. Heme + 6 Reduced ferredoxin + 3 Oxygen + 6 H+ <=> Biliverdin + Fe2+ + CO + 6 Oxidized ferredoxin + 3 H2O (R11579, EC 1.14.15.20). Catalysed by heme oxygenase (biliverdin-producing, ferredoxin): Cal7507_1471, Cal7507_1516, Cal7507_3649.
Hydroxyproline <=> L-1-Pyrroline-3-hydroxy-5-carboxylate. Hydroxyproline + NAD+ <=> L-1-Pyrroline-3-hydroxy-5-carboxylate + NADH + H+ (R03291, EC 1.5.1.2). Catalysed by pyrroline-5-carboxylate reductase: Cal7507_5675.
Hydroxyproline <=> L-1-Pyrroline-3-hydroxy-5-carboxylate. Hydroxyproline + NADP+ <=> L-1-Pyrroline-3-hydroxy-5-carboxylate + NADPH + H+ (R03293, EC 1.5.1.2). Catalysed by pyrroline-5-carboxylate reductase: Cal7507_5675.
UMP <=> UTP. UTP + H2O <=> UMP + Diphosphate (R00662, EC 3.6.1.-). Catalysed by nucleoside triphosphate pyrophosphatase: Cal7507_6147.
UMP <=> Uridine. UMP + H2O <=> Uridine + Orthophosphate (R00963, EC 3.1.3.5). Catalysed by 5'/3'-nucleotidase: Cal7507_2734, Cal7507_3437.
UMP <=> Uracil. UMP + Diphosphate <=> Uracil + 5-Phospho-alpha-D-ribose 1-diphosphate (R00966, EC 2.4.2.9). Catalysed by uracil phosphoribosyltransferase: Cal7507_1590, Cal7507_5218; pyrimidine operon attenuation protein / uracil phosphoribosyltransferase: Cal7507_5525.
Thiamin diphosphate <=> Thiamin monophosphate. Thiamin diphosphate + H2O <=> Thiamin monophosphate + Orthophosphate (R00615, EC 3.6.1.-). Catalysed by ribosome biogenesis GTPase / thiamine phosphate phosphatase: Cal7507_1849.
Thiamin diphosphate <=> Thiamin triphosphate. Thiamin diphosphate + ADP <=> Thiamin triphosphate + AMP (R11319, EC 2.7.4.3). Catalysed by adenylate kinase: Cal7507_0217, Cal7507_3502.
Inositol 1-phosphate <=> myo-Inositol. Inositol 1-phosphate + H2O <=> myo-Inositol + Orthophosphate (R01185, EC 3.1.3.25). Catalysed by myo-inositol-1(or 4)-monophosphatase: Cal7507_4931, Cal7507_5250.
2-Polyprenyl-6-methoxyphenol <=> 2-Polyprenyl-6-methoxy-1,4-benzoquinone. 2-Polyprenyl-6-methoxyphenol + Oxygen <=> 2-Polyprenyl-6-methoxy-1,4-benzoquinone + H2O (R08773, EC 1.14.13.-). Catalysed by 2-octaprenyl-6-methoxyphenol hydroxylase: Cal7507_1835.
Links Ubiquinol and Ubiquinone. 2 Ubiquinol + Oxygen + 4 H+ <=> 2 Ubiquinone + 2 H2O + 4 H+ (R11325, EC 7.1.1.7). Catalysed by cytochrome bd ubiquinol oxidase subunit I: Cal7507_3535; cytochrome bd ubiquinol oxidase subunit II: Cal7507_3534.
L-Aspartate 4-semialdehyde <=> L-Homocysteine. Hydrogen sulfide + L-Aspartate 4-semialdehyde + 2 Reduced ferredoxin + 2 H+ <=> L-Homocysteine + H2O + 2 Oxidized ferredoxin (R12505, EC 2.8.1.16). Catalysed by L-aspartate semialdehyde sulfurtransferase: Cal7507_3004; L-aspartate semialdehyde sulfurtransferase ferredoxin: Cal7507_1900.
meso-2,6-Diaminoheptanedioate <=> UDP-N-acetylmuramoyl-L-alanyl-gamma-D-glutamyl-meso-2,6-diaminopimelate. ATP + UDP-N-acetylmuramoyl-L-alanyl-D-glutamate + meso-2,6-Diaminoheptanedioate <=> ADP + Orthophosphate + UDP-N-acetylmuramoyl-L-alanyl-gamma-D-glutamyl-meso-2,6-diaminopimelate (R02788, EC 6.3.2.13). Catalysed by UDP-N-acetylmuramoyl-L-alanyl-D-glutamate--2,6-diaminopimelate ligase: Cal7507_4027.
UDP-N-acetylmuramoyl-L-alanyl-gamma-D-glutamyl-meso-2,6-diaminopimelate <=> UDP-N-acetylmuramoyl-L-alanyl-D-glutamyl-6-carboxy-L-lysyl-D-alanyl-D-alanine. ATP + UDP-N-acetylmuramoyl-L-alanyl-gamma-D-glutamyl-meso-2,6-diaminopimelate + D-Alanyl-D-alanine <=> ADP + Orthophosphate + UDP-N-acetylmuramoyl-L-alanyl-D-glutamyl-6-carboxy-L-lysyl-D-alanyl-D-alanine (R04617, EC 6.3.2.10). Catalysed by UDP-N-acetylmuramoyl-tripeptide--D-alanyl-D-alanine ligase: Cal7507_3448.
UDP-N-acetylmuramoyl-L-alanyl-D-glutamyl-6-carboxy-L-lysyl-D-alanyl-D-alanine <=> Undecaprenyl-diphospho-N-acetylmuramoyl-L-alanyl-D-glutamyl-meso-2,6-diaminopimeloyl-D-alanyl-D-alanine. UDP-N-acetylmuramoyl-L-alanyl-D-glutamyl-6-carboxy-L-lysyl-D-alanyl-D-alanine + di-trans,poly-cis-Undecaprenyl phosphate <=> UMP + Undecaprenyl-diphospho-N-acetylmuramoyl-L-alanyl-D-glutamyl-meso-2,6-diaminopimeloyl-D-alanyl-D-alanine (R05630, EC 2.7.8.13). Catalysed by phospho-N-acetylmuramoyl-pentapeptide-transferase: Cal7507_1743.
Undecaprenyl-diphospho-N-acetylmuramoyl-L-alanyl-D-glutamyl-meso-2,6-diaminopimeloyl-D-alanyl-D-alanine <=> Undecaprenyl-diphospho-N-acetylmuramoyl-(N-acetylglucosamine)-L-alanyl-D-glutamyl-meso-2,6-diaminopimeloyl-D-alanyl-D-alanine. Undecaprenyl-diphospho-N-acetylmuramoyl-L-alanyl-D-glutamyl-meso-2,6-diaminopimeloyl-D-alanyl-D-alanine + UDP-N-acetyl-alpha-D-glucosamine <=> Undecaprenyl-diphospho-N-acetylmuramoyl-(N-acetylglucosamine)-L-alanyl-D-glutamyl-meso-2,6-diaminopimeloyl-D-alanyl-D-alanine + UDP (R05032, EC 2.4.1.227). Catalysed by UDP-N-acetylglucosamine--N-acetylmuramyl-(pentapeptide) pyrophosphoryl-undecaprenol N-acetylglucosamine transferase: Cal7507_0614.
Sucrose <=> D-Glucose + D-Fructose. Sucrose + H2O <=> D-Fructose + D-Glucose (R00801, EC 3.2.1.26). Catalysed by beta-fructofuranosidase: Cal7507_6025.
UDP-glucose <=> Sucrose. UDP-glucose + D-Fructose <=> UDP + Sucrose (R00806, EC 2.4.1.13). Catalysed by sucrose synthase: Cal7507_2215, Cal7507_5465.
Cellulose <=> Cellodextrin. Cellulose + H2O <=> Cellulose + Cellodextrin (R11307, EC 3.2.1.4). Catalysed by endoglucanase: Cal7507_3091.
Cellodextrin <=> Cellobiose (R11308, EC 3.2.1.4). Catalysed by endoglucanase: Cal7507_3091.
D-Glucuronolactone <=> D-Glucarate. D-Glucuronolactone + NAD+ + 2 H2O <=> D-Glucarate + NADH + H+ (R02957, EC 1.2.1.3). Catalysed by aldehyde dehydrogenase (NAD+): Cal7507_4832.
2,5-Dioxopentanoate <=> 2-Oxoglutarate. 2,5-Dioxopentanoate + NAD+ + H2O <=> 2-Oxoglutarate + NADH + H+ (R11768, EC 1.2.1.-). Catalysed by alpha-ketoglutaric semialdehyde dehydrogenase: Cal7507_3273.
Indole-3-acetaldehyde <=> Indole-3-acetate. Indole-3-acetaldehyde + NAD+ + H2O <=> Indole-3-acetate + NADH + H+ (R02678, EC 1.2.1.3). Catalysed by aldehyde dehydrogenase (NAD+): Cal7507_4832.
(Indol-3-yl)acetamide <=> Indole-3-acetate. (Indol-3-yl)acetamide + H2O <=> Indole-3-acetate + Ammonia (R03096, EC 3.5.1.4). Catalysed by amidase: Cal7507_1830, Cal7507_3265.
3-Hydroxyanthranilate <=> Cinnavalininate. 2 3-Hydroxyanthranilate + 4 Oxygen <=> Cinnavalininate + 2 Superoxide + 2 Hydrogen peroxide + 2 H+ (R02670, EC 1.11.1.6). Catalysed by catalase: Cal7507_5503.
Nicotinate D-ribonucleotide <=> Nicotinate. Nicotinate D-ribonucleotide + Diphosphate + ADP + Orthophosphate <=> Nicotinate + 5-Phospho-alpha-D-ribose 1-diphosphate + ATP + H2O + H+ (R01724, EC 6.3.4.21). Catalysed by nicotinate phosphoribosyltransferase: Cal7507_3925.
Nicotinate D-ribonucleotide <=> Nicotinate D-ribonucleoside. Nicotinate D-ribonucleotide + H2O <=> Nicotinate D-ribonucleoside + Orthophosphate (R03346, EC 3.1.3.5). Catalysed by 5'/3'-nucleotidase: Cal7507_2734, Cal7507_3437.
NAD+ <=> NADP+. ATP + NAD+ <=> ADP + NADP+ (R00104, EC 2.7.1.23). Catalysed by NAD+ kinase: Cal7507_2387, Cal7507_5451.
NAD+ <=> NADP+. NADPH + NAD+ + H+ <=> NADP+ + NADH + H+ (R13176, EC 7.1.1.1). Catalysed by proton-translocating NAD(P)+ transhydrogenase subunit alpha: Cal7507_3342, Cal7507_3343; proton-translocating NAD(P)+ transhydrogenase subunit beta: Cal7507_3341.
dGDP <=> dGTP. dGTP + Pyruvate <=> dGDP + Phosphoenolpyruvate (R01858, EC 2.7.1.40). Catalysed by pyruvate kinase: Cal7507_5304, Cal7507_5653.
dGDP <=> dGMP. ATP + dGMP <=> ADP + dGDP (R02090, EC 2.7.4.8). Catalysed by guanylate kinase: Cal7507_0896.
dCDP <=> dCMP. ATP + dCMP <=> ADP + dCDP (R01665, EC 2.7.4.25). Catalysed by pantoate ligase / CMP/dCMP kinase: Cal7507_0531.
L-Alanine <=> Pyruvate. L-Alanine + NAD+ + H2O <=> Pyruvate + Ammonia + NADH + H+ (R00396, EC 1.4.1.1). Catalysed by alanine dehydrogenase: Cal7507_2189.
L-Alanine <=> D-Alanine (R00401, EC 5.1.1.1). Catalysed by alanine racemase: Cal7507_3651.
4-Guanidinobutanamide <=> 4-Guanidinobutanoate. 4-Guanidinobutanamide + H2O <=> 4-Guanidinobutanoate + Ammonia (R03180, EC 3.5.1.4). Catalysed by amidase: Cal7507_1830, Cal7507_3265.
D-Arginine <=> 5-Guanidino-2-oxopentanoate. D-Arginine + H2O + Oxygen <=> 5-Guanidino-2-oxopentanoate + Ammonia + Hydrogen peroxide (R02923, EC 1.4.3.3). Catalysed by D-amino-acid oxidase: Cal7507_5135.
Indole <=> L-Tryptophan. L-Serine + Indole <=> L-Tryptophan + H2O (R00674, EC 4.2.1.20). Catalysed by tryptophan synthase alpha chain: Cal7507_1538; tryptophan synthase beta chain: Cal7507_5438.
Pyridoxal phosphate <=> Pyridoxamine phosphate. Pyridoxamine phosphate + H2O + Oxygen <=> Pyridoxal phosphate + Ammonia + Hydrogen peroxide (R00277, EC 1.4.3.5). Catalysed by pyridoxamine 5'-phosphate oxidase: Cal7507_3015, Cal7507_4547.
D-Glucono-1,5-lactone <=> beta-D-Glucose. beta-D-Glucose + NAD+ <=> D-Glucono-1,5-lactone + NADH + H+ (R01520, EC 1.1.1.47). Catalysed by glucose 1-dehydrogenase: Cal7507_3674.
D-Glucono-1,5-lactone <=> beta-D-Glucose. beta-D-Glucose + NADP+ <=> D-Glucono-1,5-lactone + NADPH + H+ (R01521, EC 1.1.1.47). Catalysed by glucose 1-dehydrogenase: Cal7507_3674.
D-Gluconic acid <=> 6-Phospho-D-gluconate. ATP + D-Gluconic acid <=> ADP + 6-Phospho-D-gluconate (R01737, EC 2.7.1.12). Catalysed by gluconokinase: Cal7507_2484.
O-Phospho-L-serine <=> L-Cysteine. O-Phospho-L-serine + Hydrogen sulfide <=> L-Cysteine + Orthophosphate (R07274, EC 2.5.1.47). Catalysed by cysteine synthase: Cal7507_0165, Cal7507_1380, Cal7507_2361, Cal7507_3752.
Thiamine <=> 5-(2-Hydroxyethyl)-4-methylthiazole + 4-Amino-5-hydroxymethyl-2-methylpyrimidine. Thiamine + H2O <=> 4-Amino-5-hydroxymethyl-2-methylpyrimidine + 5-(2-Hydroxyethyl)-4-methylthiazole + H+ (R02133, EC 3.5.99.2). Catalysed by thiaminase (transcriptional activator TenA): Cal7507_3305.
4-Amino-5-aminomethyl-2-methylpyrimidine <=> 4-Amino-5-hydroxymethyl-2-methylpyrimidine. 4-Amino-5-aminomethyl-2-methylpyrimidine + H2O <=> 4-Amino-5-hydroxymethyl-2-methylpyrimidine + Ammonia (R09993, EC 3.5.99.2). Catalysed by thiaminase (transcriptional activator TenA): Cal7507_3305.
dTTP <=> dTMP. dTTP + H2O <=> dTMP + Diphosphate (R11323, EC 3.6.1.-). Catalysed by nucleoside triphosphate pyrophosphatase: Cal7507_6147.
Thymidine <=> dTMP. dTMP + H2O <=> Thymidine + Orthophosphate (R01569, EC 3.1.3.5). Catalysed by 5'/3'-nucleotidase: Cal7507_2734, Cal7507_3437.
7,8-Diaminononanoate <=> 8-Amino-7-(carboxyamino)nonanoate. 7,8-Diaminononanoate + CO2 <=> 8-Amino-7-(carboxyamino)nonanoate (R12933, EC 6.3.3.3). Catalysed by dethiobiotin synthetase: Cal7507_1957.
Biotin <=> Biotinyl-5'-AMP. ATP + Biotin <=> Diphosphate + Biotinyl-5'-AMP (R01074, EC 6.3.4.15). Catalysed by BirA family transcriptional regulator, biotin operon repressor / biotin---[acetyl-CoA-carboxylase] ligase: Cal7507_1611.
Biotinyl-5'-AMP <=> Holo-[carboxylase]. Biotinyl-5'-AMP + Apo-[carboxylase] <=> AMP + Holo-[carboxylase] (R05145, EC 6.3.4.15). Catalysed by BirA family transcriptional regulator, biotin operon repressor / biotin---[acetyl-CoA-carboxylase] ligase: Cal7507_1611.
(S)-Ureidoglycolate <=> Urea. (S)-Ureidoglycolate <=> Glyoxylate + Urea (R00776, EC 4.3.2.3). Catalysed by ureidoglycolate lyase: Cal7507_3888.
Urea <=> Urea-1-carboxylate. ATP + Urea + HCO3- <=> ADP + Orthophosphate + Urea-1-carboxylate (R00774, EC 6.3.4.6). Catalysed by urea/guanidine carboxylase: Cal7507_4155.
HCO3- <=> CO2. HCO3- + H+ <=> CO2 + H2O (R10092, EC 4.2.1.1). Catalysed by carbonic anhydrase: Cal7507_1108, Cal7507_1403, Cal7507_1454, Cal7507_3302, Cal7507_3303.
Starch <=> Dextrin. Starch <=> Dextrin + Maltose (R02112, EC 3.2.1.1, 3.2.1.133). Catalysed by alpha-amylase: Cal7507_2719, Cal7507_4106; cyclomaltodextrinase / maltogenic alpha-amylase / neopullulanase: Cal7507_3006.
Starch <=> Cyclomaltodextrin (R11260, EC 2.4.1.19). Catalysed by cyclomaltodextrin glucanotransferase: Cal7507_4647.
Cyclomaltodextrin <=> Maltodextrin. Cyclomaltodextrin + H2O <=> Maltodextrin (R03122, EC 3.2.1.54). Catalysed by cyclomaltodextrinase / maltogenic alpha-amylase / neopullulanase: Cal7507_3006.
Maltodextrin <=> Maltose. Maltodextrin + H2O <=> Maltose (R11262, EC 3.2.1.1, 3.2.1.133). Catalysed by alpha-amylase: Cal7507_2719, Cal7507_4106; cyclomaltodextrinase / maltogenic alpha-amylase / neopullulanase: Cal7507_3006.
Maltose <=> D-Glucose. Amylose + n D-Glucose <=> n Maltose (R05196, EC 2.4.1.25). Catalysed by 4-alpha-glucanotransferase: Cal7507_0836.
4a-Hydroxytetrahydrobiopterin <=> Dihydrobiopterin. 4a-Hydroxytetrahydrobiopterin <=> Dihydrobiopterin + H2O (R04734, EC 4.2.1.96). Catalysed by 4a-hydroxytetrahydrobiopterin dehydratase: Cal7507_3755.
L-Ornithine <=> L-Proline. L-Ornithine <=> L-Proline + Ammonia (R00671, EC 4.3.1.12). Catalysed by arginine dihydrolase / ornithine cyclodeaminase: Cal7507_5398.
Tyramine <=> 4-Hydroxyphenylacetaldehyde. Tyramine + H2O + Oxygen <=> 4-Hydroxyphenylacetaldehyde + Ammonia + Hydrogen peroxide (R02382, EC 1.4.3.21). Catalysed by primary-amine oxidase: Cal7507_4635.
1,3-Diaminopropane <=> 3-Aminopropanal. 1,3-Diaminopropane + Oxygen + H2O <=> 3-Aminopropanal + Ammonia + Hydrogen peroxide (R03139, EC 1.4.3.21). Catalysed by primary-amine oxidase: Cal7507_4635.
N-Acylsphingosine <=> Glucosylceramide. Glucosylceramide + H2O <=> D-Glucose + N-Acylsphingosine (R01498, EC 3.2.1.45). Catalysed by non-lysosomal glucosylceramidase: Cal7507_1645.
Reduced FMN <=> FMN. Reduced FMN + NADP+ <=> FMN + NADPH + H+ (R05706, EC 1.5.1.38). Catalysed by FMN reductase: Cal7507_1402.
Reduced FMN <=> Prenylated FMNH2. Dimethylallyl phosphate + Reduced FMN <=> Prenylated FMNH2 + Orthophosphate (R11225, EC 2.5.1.129). Catalysed by flavin prenyltransferase: Cal7507_3027.
S-(Hydroxymethyl)glutathione <=> S-Formylglutathione. S-(Hydroxymethyl)glutathione + NAD+ <=> S-Formylglutathione + NADH + H+ (R06983, EC 1.1.1.284). Catalysed by S-(hydroxymethyl)glutathione dehydrogenase / alcohol dehydrogenase: Cal7507_2793.
S-Formylglutathione <=> Formate. S-Formylglutathione + H2O <=> Formate + Glutathione (R00527, EC 3.1.2.12). Catalysed by S-formylglutathione hydrolase: Cal7507_2794.
D-Galacturonate <=> D-Galactaro-1,5-lactone. D-Galacturonate + NAD+ <=> D-Galactaro-1,5-lactone + NADH + H+ (R10841, EC 1.1.1.203). Catalysed by uronate dehydrogenase: Cal7507_3388.
Molybdoenzyme molybdenum cofactor <=> Guanylyl molybdenum cofactor. Molybdoenzyme molybdenum cofactor + GTP <=> Guanylyl molybdenum cofactor + Diphosphate (R11581, EC 2.7.7.77). Catalysed by molybdenum cofactor guanylyltransferase: Cal7507_3033.
Dopamine <=> 3,4-Dihydroxyphenylacetaldehyde. Dopamine + H2O + Oxygen <=> 3,4-Dihydroxyphenylacetaldehyde + Ammonia + Hydrogen peroxide (R04300, EC 1.4.3.21). Catalysed by primary-amine oxidase: Cal7507_4635.
5-Oxoproline <=> L-Glutamate. ATP + 5-Oxoproline + 2 H2O <=> ADP + Orthophosphate + L-Glutamate (R00251, EC 3.5.2.9). Catalysed by 5-oxoprolinase (ATP-hydrolysing): Cal7507_0233.
Propanoate <=> Propanoyl-CoA. ATP + Propanoate + CoA <=> AMP + Diphosphate + Propanoyl-CoA (R00925, EC 6.2.1.1). Catalysed by acetyl-CoA synthetase: Cal7507_3161.
Propanoate <=> Propanoyl phosphate. ATP + Propanoate <=> ADP + Propanoyl phosphate (R01353, EC 2.7.2.1). Catalysed by acetate kinase: Cal7507_3125.
myo-Inositol 4-phosphate <=> myo-Inositol. myo-Inositol 4-phosphate + H2O <=> myo-Inositol + Orthophosphate (R01186, EC 3.1.3.25). Catalysed by myo-inositol-1(or 4)-monophosphatase: Cal7507_4931, Cal7507_5250.
4-Aminobutyraldehyde <=> 4-Aminobutanoate. 4-Aminobutyraldehyde + NADP+ + H2O <=> 4-Aminobutanoate + NADPH + H+ (R01986, EC 1.2.1.3). Catalysed by aldehyde dehydrogenase (NAD+): Cal7507_4832.
4-Aminobutyraldehyde <=> 4-Aminobutanoate. 4-Aminobutyraldehyde + NAD+ + H2O <=> 4-Aminobutanoate + NADH + H+ (R02549, EC 1.2.1.3). Catalysed by aldehyde dehydrogenase (NAD+): Cal7507_4832.
N-Methylputrescine <=> 1-Methylpyrrolinium. N-Methylputrescine + Oxygen + H+ <=> 1-Methylpyrrolinium + Hydrogen peroxide + Ammonia (R04027, EC 1.4.3.21). Catalysed by primary-amine oxidase: Cal7507_4635.
3,4-Dihydroxymandelaldehyde <=> 3,4-Dihydroxyphenylethyleneglycol. 3,4-Dihydroxyphenylethyleneglycol + NAD+ <=> 3,4-Dihydroxymandelaldehyde + NADH + H+ (R04880, EC 1.1.1.1). Catalysed by S-(hydroxymethyl)glutathione dehydrogenase / alcohol dehydrogenase: Cal7507_2793; acetaldehyde dehydrogenase / alcohol dehydrogenase: Cal7507_3911.
Creatinine <=> Creatine. Creatinine + H2O <=> Creatine (R01884, EC 3.5.2.10). Catalysed by creatinine amidohydrolase: Cal7507_3942, Cal7507_6158.
Creatinine <=> N-Methylhydantoin. Creatinine + H2O <=> N-Methylhydantoin + Ammonia (R02922, EC 3.5.4.21). Catalysed by cytosine/creatinine deaminase: Cal7507_2245.
N-Methylhydantoin <=> N-Carbamoylsarcosine. ATP + N-Methylhydantoin + 2 H2O <=> ADP + Orthophosphate + N-Carbamoylsarcosine (R03187, EC 3.5.2.14). Catalysed by N-methylhydantoinase B: Cal7507_0232.
L-Glutamate 5-semialdehyde <=> L-Glutamate. L-Glutamate 5-semialdehyde + NAD+ + H2O <=> L-Glutamate + NADH + H+ (R00245, EC 1.2.1.88). Catalysed by RHH-type transcriptional regulator, proline utilization regulon repressor / proline dehydrogenase / delta 1-pyrroline-5-carboxylate dehydrogenase: Cal7507_2206.
3'-Phosphoadenylyl sulfate <=> Adenylyl sulfate. 3'-Phosphoadenylyl sulfate + H2O <=> Adenylyl sulfate + Orthophosphate (R00508, EC 3.1.3.7). Catalysed by 3'(2'), 5'-bisphosphate nucleotidase: Cal7507_3177.
Raffinose <=> Melibiose. Raffinose + H2O <=> Melibiose + D-Fructose (R02410, EC 3.2.1.26). Catalysed by beta-fructofuranosidase: Cal7507_6025.
Stachyose <=> D-Gal alpha 1->6D-Gal alpha 1->6D-Glucose. Stachyose + H2O <=> D-Gal alpha 1->6D-Gal alpha 1->6D-Glucose + D-Fructose (R03635, EC 3.2.1.26). Catalysed by beta-fructofuranosidase: Cal7507_6025.
sn-Glycerol 3-phosphate <=> Glycerone phosphate. sn-Glycerol 3-phosphate + NAD+ <=> Glycerone phosphate + NADH + H+ (R00842, EC 1.1.1.94). Catalysed by glycerol-3-phosphate dehydrogenase (NAD(P)+): Cal7507_3119.
sn-Glycerol 3-phosphate <=> Glycerone phosphate. sn-Glycerol 3-phosphate + NADP+ <=> Glycerone phosphate + NADPH + H+ (R00844, EC 1.1.1.94). Catalysed by glycerol-3-phosphate dehydrogenase (NAD(P)+): Cal7507_3119.
sn-Glycerol 3-phosphate <=> Glycerol. ATP + Glycerol <=> ADP + sn-Glycerol 3-phosphate (R00847, EC 2.7.1.30). Catalysed by glycerol kinase: Cal7507_5486.
sn-Glycerol 3-phosphate <=> 1-Acyl-sn-glycerol 3-phosphate. Acyl phosphate + sn-Glycerol 3-phosphate <=> 1-Acyl-sn-glycerol 3-phosphate + Orthophosphate (R12241, EC 2.3.1.275). Catalysed by acyl phosphate:glycerol-3-phosphate acyltransferase: Cal7507_5684.
1,2-Diacyl-sn-glycerol <=> Phosphatidate. ATP + 1,2-Diacyl-sn-glycerol <=> ADP + Phosphatidate (R02240, EC 2.7.1.107). Catalysed by diacylglycerol kinase (ATP): Cal7507_5928.
1,2-Diacyl-sn-glycerol <=> 3-D-Glucosyl-1,2-diacylglycerol. UDP-glucose + 1,2-Diacyl-sn-glycerol <=> UDP + 3-D-Glucosyl-1,2-diacylglycerol (R02689, EC 2.4.1.336). Catalysed by 1,2-diacylglycerol 3-beta-glucosyltransferase: Cal7507_1418.
3-D-Glucosyl-1,2-diacylglycerol <=> 1,2-Diacyl-3-beta-D-galactosyl-sn-glycerol (R11080, EC 5.1.3.34). Catalysed by monoglucosyldiacylglycerol epimerase: Cal7507_0997.
N-Acetyl-D-glucosamine 6-phosphate <=> D-Glucosamine 6-phosphate. N-Acetyl-D-glucosamine 6-phosphate + H2O <=> D-Glucosamine 6-phosphate + Acetate (R02059, EC 3.5.1.25). Catalysed by N-acetylglucosamine-6-phosphate deacetylase: Cal7507_3286.
N-Acetyl-D-glucosamine 6-phosphate <=> N-Acetylmuramic acid 6-phosphate. (R)-Lactate + N-Acetyl-D-glucosamine 6-phosphate <=> N-Acetylmuramic acid 6-phosphate + H2O (R08555, EC 4.2.1.126). Catalysed by N-acetylmuramic acid 6-phosphate etherase: Cal7507_1239.
cis-4-Hydroxy-D-proline <=> 1-Pyrroline-4-hydroxy-2-carboxylate. cis-4-Hydroxy-D-proline + Oxygen <=> 1-Pyrroline-4-hydroxy-2-carboxylate + Hydrogen peroxide (R04221, EC 1.4.3.3). Catalysed by D-amino-acid oxidase: Cal7507_5135.
3-(Methylthio)propanoate <=> 1,2-Dihydroxy-5-(methylthio)pent-1-en-3-one. 1,2-Dihydroxy-5-(methylthio)pent-1-en-3-one + Oxygen <=> 3-(Methylthio)propanoate + Formate + CO (R07363, EC 1.13.11.53). Catalysed by 1,2-dihydroxy-3-keto-5-methylthiopentene dioxygenase: Cal7507_1398, Cal7507_3407.
CDP-diacylglycerol <=> Phosphatidylglycerophosphate. CDP-diacylglycerol + sn-Glycerol 3-phosphate <=> CMP + Phosphatidylglycerophosphate (R01801, EC 2.7.8.5). Catalysed by CDP-diacylglycerol---glycerol-3-phosphate 3-phosphatidyltransferase: Cal7507_2079.
Phosphatidylglycerophosphate <=> Phosphatidylglycerol. Phosphatidylglycerophosphate + H2O <=> Phosphatidylglycerol + Orthophosphate (R02029, EC 3.1.3.27). Catalysed by phosphatidylglycerophosphatase: Cal7507_0701.
